AGORA2 Lactobacillus plantarum JDM1: Drug metabolism
Organism: Lactobacillus plantarum JDM1
4 reactions and 3 genes.
Reactions are grouped by the subsystem they have in other AGORA2 strains.

- Chloramphenicol + H+ + NADPH <-> H2O + NADP+ + Nitrosochloramphenicol in the cytoplasm. Chloramphenicol Microbiota nitroreduction, encoded by 644042.3.2398.peg or 644042.3.69.peg.
- Clonazepam + 3 H+ + 3 NADPH <-> 7-Aminoclonazepam + 2 H2O + 3 NADP+ in the cytoplasm. Clonazepam Microbiota nitroreduction, encoded by 644042.3.2398.peg or 644042.3.69.peg.
- H2O + Lactulose -> D-Fructose + D-Galactose in the extracellular. B-Galactosidase (Lactulose), Extracellular, encoded by 644042.3.2790_10.peg.
- 3 H+ + 3 NADPH + Nitrazepam, Benzalin, Neozepam <-> 7-Amino Nitrozepam + 2 H2O + 3 NADP+ in the cytoplasm. Nitrazepam Microbiota nitroreduction, encoded by 644042.3.2398.peg or 644042.3.69.peg.

Genes: 644042.3.2398.peg, 644042.3.69.peg, 644042.3.2790_10.peg